AGORA2 Staphylococcus epidermidis NIHLM087: Folate metabolism
Organism: Staphylococcus epidermidis NIHLM087
29 reactions and 28 genes.

1. 4-amino-4-deoxychorismate synthase, EC 2.6.1.85
   chorismate + L-glutamine => 4-amino-4-deoxychorismate + L-glutamate  (cytosol)
   Genes: 979201.3.331_22.peg or 979201.3.332_21.peg
   MetaNetX MNXR30623

2. 4-aminobenzoate synthase, EC 4.1.3.38
   4-amino-4-deoxychorismate => 4-Aminobenzoate + proton + Pyruvate  (cytosol)
   Genes: 979201.3.330.peg
   MetaNetX MNXR467

3. dihydropteroate synthase, EC 2.5.1.15
   2-Amino-4-hydroxy-6-hydroxymethyl-7,8-dihydropteridine + 4-Aminobenzoate => Dihydropteroate + Water  (cytosol)
   Genes: (WP_002457105.1 or HMPREF9993_RS11805) or WP_002493597.1
   MetaNetX MNXR1587

4. dihydrofolate synthase, EC 6.3.2.12
   ATP + Dihydropteroate + L-glutamate => ADP + 7,8-Dihydrofolate + proton + hydrogenphosphate  (cytosol)
   Genes: 979201.3.1523_11_19.peg
   MetaNetX MNXR32670

5. dihydrofolate reductase, EC 1.5.1.3
   7,8-Dihydrofolate + Nicotinamide adenine dinucleotide phosphate <=> Folate + Nicotinamide adenine dinucleotide phosphate - reduced  (cytosol)
   Genes: HMPREF9993_RS03930
   MetaNetX MNXR2269

6. Dihydrofolate Reductase, EC 1.5.1.3
   7,8-Dihydrofolate + proton + Nicotinamide adenine dinucleotide phosphate - reduced <=> Nicotinamide adenine dinucleotide phosphate + 5,6,7,8-Tetrahydrofolate  (cytosol)
   Genes: 979201.3.788_12.peg
   Rhea 15012; KEGG R00939; MetaNetX MNXR97401

7. 5-Formyltetrahydrofolate:L-glutamate N-formiminotransferase
   5-formyltetrahydrofolate(2-) + L-glutamate <=> proton + N-Formyl-L-glutamate + 5,6,7,8-Tetrahydrofolate  (cytosol)
   Genes: WP_002476636.1 or HMPREF9993_RS02635

8. TetrahydrofolateL-glutamate gamma-ligase (ADP-forming), EC 6.3.2.17
   ATP + L-glutamate + 5,6,7,8-Tetrahydrofolate => ADP + proton + hydrogenphosphate + Tetrahydrofolyl-[Glu](2)  (cytosol)
   Genes: 979201.3.1523_11_19.peg
   MetaNetX MNXR82872

9. Formate-Tetrahydrofolate Ligase, EC 6.3.2.17
   ATP + Formate + 5,6,7,8-Tetrahydrofolate => 10-Formyltetrahydrofolate + ADP + hydrogenphosphate  (cytosol)
   Genes: HMPREF9993_RS07410 or EQW00_RS05655 [WP_002440219.1]
   MetaNetX MNXR2319

10. Folylpolyglutamate Synthetase (10Fthf), EC 6.3.2.17
   10-Formyltetrahydrofolate + ATP + 4 L-glutamate => 10-formyltetrahydrofolate-[Glu](5) + ADP + 3 Water + proton + hydrogenphosphate  (cytosol)
   Genes: HMPREF9993_RS07740 and HMPREF9993_RS07740
   MetaNetX MNXR81305

11. Methenyltetrahydrofolate Cyclohydrolase, EC 3.5.4.9
   Water + 5,10-Methenyltetrahydrofolate <=> 10-Formyltetrahydrofolate + proton  (cytosol)
   Genes: (HMPREF9993_RS07410 or EQW00_RS05655 [WP_002440219.1]) or (HMPREF9993_RS00125 and HMPREF9993_RS00125)
   Rhea 23703; KEGG R01655; MetaNetX MNXR101748

12. Glutamate formiminotransferase (EC 2.1.2.5) @ Glutamate formyltransferase
   5-Formiminotetrahydrofolate + L-glutamate <=> N-Formimidoyl-L-glutamate + proton + 5,6,7,8-Tetrahydrofolate  (cytosol)
   Genes: WP_002476636.1 or HMPREF9993_RS02635
   MetaNetX MNXR32839

13. Glycine Cleavage System, EC 2.1.2.10
   Glycine + Nicotinamide adenine dinucleotide + 5,6,7,8-Tetrahydrofolate => Carbon dioxide + 5,10-Methylenetetrahydrofolate + Nicotinamide adenine dinucleotide - reduced + Ammonium  (cytosol)
   Genes: HMPREF9993_RS00080 or WP_002476566.1
   MetaNetX MNXR83036

14. methylenetetrahydrofolate reductase NADPH2, EC 1.5.1.20
   5-Methyltetrahydrofolate + Nicotinamide adenine dinucleotide phosphate <=> 2 proton + 5,10-Methylenetetrahydrofolate + Nicotinamide adenine dinucleotide phosphate - reduced  (cytosol)
   Genes: HMPREF9993_RS05095
   MetaNetX MNXR3645

15. Methylenetetrahydrofolate Dehydrogenase (NADP), EC 1.5.1.5
   5,10-Methylenetetrahydrofolate + Nicotinamide adenine dinucleotide phosphate <=> 5,10-Methenyltetrahydrofolate + Nicotinamide adenine dinucleotide phosphate - reduced  (cytosol)
   Genes: HMPREF9993_RS00125 and HMPREF9993_RS00125
   Rhea 22815; KEGG R01220; MetaNetX MNXR101749

16. aminomethyltransferase
   5-formyltetrahydrofolate(2-) + proton <=> Water + 5,10-Methenyltetrahydrofolate  (cytosol)
   Genes: WP_002476566.1 or HMPREF9993_RS00080
   MetaNetX MNXR2272

17. rxn03005
   N2-Formyl-N1-(5-phospho-D-ribosyl)glycinamide + 2 proton + 5,6,7,8-Tetrahydrofolate <=> N1-(5-Phospho-D-ribosyl)glycinamide + Water + 5,10-Methenyltetrahydrofolate  (cytosol)
   Genes: HMPREF9993_RS00080 or WP_002476566.1

18. dihydropteroate synthase, EC 2.5.1.15
   2-Amino-4-hydroxy-6-hydroxymethyl-7,8-dihydropteridine diphosphate + 4-Aminobenzoate => Dihydropteroate + Diphosphate  (cytosol)
   Genes: 979201.3.2332.peg
   MetaNetX MNXR69004

19. alkaline phosphatase (Dihydroneopterin), EC 3.1.3.1
   7,8-dihydroneopterin 3-triphosphate(4-) + 3 Water => Dihydroneopterin + 2 proton + 3 hydrogenphosphate  (cytosol)
   Genes: HMPREF9993_RS09065 or WP_002437984.1 or uptA [WP_001831584.1]
   MetaNetX MNXR603

20. dihydroneopterin aldolase, EC 4.1.2.25
   Dihydroneopterin => 2-Amino-4-hydroxy-6-hydroxymethyl-7,8-dihydropteridine + glycolaldehyde  (cytosol)
   Genes: 979201.3.2333_7.peg
   MetaNetX MNXR1567

21. 2-amino-4-hydroxy-6-hydroxymethyldihydropteridine diphosphokinase, EC 2.7.6.3
   2-Amino-4-hydroxy-6-hydroxymethyl-7,8-dihydropteridine + ATP => 2-Amino-4-hydroxy-6-hydroxymethyl-7,8-dihydropteridine diphosphate + AMP + proton  (cytosol)
   Genes: 979201.3.2334.peg
   MetaNetX MNXR55638

22. Meso-diaminopimelate D-dehydrogenase, EC 1.4.1.16
   meso-2,6-Diaminoheptanedioate + Water + Nicotinamide adenine dinucleotide phosphate <=> proton + L-2-Amino-6-oxopimelate + Nicotinamide adenine dinucleotide phosphate - reduced + Ammonium  (cytosol)
   Genes: 979201.3.750.peg
   MetaNetX MNXR93769

23. Dihydroneopterin triphosphate pyrophosphatase, EC 3.6.1.-
   7,8-dihydroneopterin 3-triphosphate(4-) + Water => Dihydroneopterin monophosphate + proton + Diphosphate  (cytosol)
   MetaNetX MNXR1717

24. Dihydroneopterin monophosphate dephosphorylase, EC 3.6.1.-
   Dihydroneopterin monophosphate + Water => Dihydroneopterin + hydrogenphosphate  (cytosol)
   MetaNetX MNXR1716

25. 5-Formethyltetrahydrofolate Cyclo-Ligase, EC 6.3.3.2
   5-formyltetrahydrofolate(2-) + ATP => ADP + 5,10-Methenyltetrahydrofolate + hydrogenphosphate  (cytosol)
   Genes: WP_002493573.1 or HMPREF9993_RS04475
   Rhea 10491; KEGG R02301; MetaNetX MNXR99668

26. GTP 7, 8-8, 9-Dihydrolase, EC 3.5.4.16
   GTP + Water => Formamidopyrimidine nucleoside triphosphate  (cytosol)
   Genes: HMPREF9993_RS01950
   MetaNetX MNXR2834

27. Formamidopyrimidine Nucleoside Triphosphate 7, 8-8, 9-Dihydrolase, EC 3.5.4.16
   Formamidopyrimidine nucleoside triphosphate + Water => 2,5-Diaminopyrimidine nucleoside triphosphate + Formate + proton  (cytosol)
   Genes: HMPREF9993_RS01950
   MetaNetX MNXR85297

28. GTP 7, 8-8, 9-Dihydrolase, EC 3.5.4.16
   2,5-Diaminopyrimidine nucleoside triphosphate => 2,5-Diamino-6-(5-triphosphoryl-3,4-trihydroxy-2-oxopentyl)- amino-4-oxopyrimidine  (cytosol)
   Genes: HMPREF9993_RS01950
   MetaNetX MNXR74388

29. 2-Amino-4-Hydroxy-6- (Erythro-1, 2, 3-Trihydroxypropyl) Dihydropteridine Triphosphate 7, 8-8, 9-Dihydrolase, EC 3.5.4.16
   7,8-dihydroneopterin 3-triphosphate(4-) + Water => 2,5-Diamino-6-(5-triphosphoryl-3,4-trihydroxy-2-oxopentyl)- amino-4-oxopyrimidine  (cytosol)
   Genes: HMPREF9993_RS01950
   MetaNetX MNXR74304